# RNA polymerase - Microbacterium sp. A8/3-1
KEGG pathway mian03020
Organism: Microbacterium sp. A8/3-1 (Prokaryotes > Bacteria > Actinomycetota > Microbacterium)
Derived from the reference map by orthology, which does not show that the pathway is active here.
Only part of this genome's gene assignments is listed here.
Class: Genetic Information Processing > Transcription

Genes
- rpoZ (ABS642_03775): DNA-directed RNA polymerase subunit omega [K03060; EC 2.7.7.6]
